# Pentose phosphate pathway - Methanothermobacter sp. MT-2
KEGG pathway metz00030
Organism: Methanothermobacter sp. MT-2 (Prokaryotes > Archaea > Methanobacteriota > Methanothermobacter)
Derived from the reference map by orthology, which does not show that the pathway is active here.
Class: Metabolism > Carbohydrate metabolism

## Pentose phosphate pathway, archaea, fructose-6P => ribose-5P (module M00580, complete in this genome)
1) D-Fructose 6-phosphate <=> D-arabino-Hex-3-ulose 6-phosphate. D-arabino-Hex-3-ulose 6-phosphate <=> D-Fructose 6-phosphate (R05339, EC 5.3.1.27). Catalysed by 6-phospho-3-hexuloisomerase: METMT2_0042, METMT2_0695.
2) D-arabino-Hex-3-ulose 6-phosphate <=> D-Ribulose 5-phosphate. D-Ribulose 5-phosphate + Formaldehyde <=> D-arabino-Hex-3-ulose 6-phosphate (R05338, EC 4.1.2.43). Catalysed by 3-hexulose-6-phosphate synthase: METMT2_0957; bifunctional enzyme Fae/Hps: METMT2_1368.
3) D-Ribulose 5-phosphate <=> D-Ribose 5-phosphate. D-Ribose 5-phosphate <=> D-Ribulose 5-phosphate (R01056, EC 5.3.1.6). Catalysed by ribose 5-phosphate isomerase A: METMT2_0442.

## Further reactions
  D-Fructose 1,6-bisphosphate <=> D-Glyceraldehyde 3-phosphate. D-Fructose 1,6-bisphosphate <=> Glycerone phosphate + D-Glyceraldehyde 3-phosphate (R01068, EC 4.1.2.13). Catalysed by fructose 1,6-bisphosphate aldolase/phosphatase: METMT2_1516; fructose-bisphosphate aldolase / 2-amino-3,7-dideoxy-D-threo-hept-6-ulosonate synthase: METMT2_0849.
  D-Ribose 5-phosphate <=> 5-Phospho-alpha-D-ribose 1-diphosphate. ATP + D-Ribose 5-phosphate <=> AMP + 5-Phospho-alpha-D-ribose 1-diphosphate (R01049, EC 2.7.6.1). Catalysed by ribose-phosphate pyrophosphokinase: METMT2_0396.
  D-Fructose 1,6-bisphosphate => D-Fructose 6-phosphate. D-Fructose 1,6-bisphosphate + H2O <=> D-Fructose 6-phosphate + Orthophosphate (R00762, EC 3.1.3.11). Catalysed by fructose 1,6-bisphosphate aldolase/phosphatase: METMT2_1516.
  alpha-D-Ribose 1-phosphate <=> D-Ribose 5-phosphate (R01057, EC 5.4.2.2). Catalysed by phosphomannomutase / phosphoglucomutase: METMT2_0148.
  2-Deoxy-D-ribose 5-phosphate <=> D-Glyceraldehyde 3-phosphate. 2-Deoxy-D-ribose 5-phosphate <=> D-Glyceraldehyde 3-phosphate + Acetaldehyde (R01066, EC 4.1.2.4). Catalysed by deoxyribose-phosphate aldolase: METMT2_0883.

## Modules complete in this genome
  PRPP biosynthesis, ribose-5P => PRPP (M00005)
  Pentose phosphate pathway, archaea, fructose-6P => ribose-5P (M00580)
